A KEGG organism pathway
Organism: Aquimarina sp. AD10 (Prokaryotes > Bacteria > Bacteroidota > Aquimarina)
Derived from the reference map by orthology, which does not show that the pathway is active here.
Only part of this genome's gene assignments is listed here.

Reaction sequence 1:
1. Propanoyl-CoA => (S)-Methylmalonyl-CoA. ATP + Propanoyl-CoA + HCO3- <=> ADP + Orthophosphate + (S)-Methylmalonyl-CoA (R01859, EC 6.4.1.3). Catalysed by propionyl-CoA carboxylase beta subunit: D1816_00670.
2. (S)-Methylmalonyl-CoA <=> (R)-Methylmalonyl-CoA. (R)-Methylmalonyl-CoA <=> (S)-Methylmalonyl-CoA (R02765, EC 5.1.99.1). Catalysed by methylmalonyl-CoA/ethylmalonyl-CoA epimerase: mce (D1816_17330).
3. (R)-Methylmalonyl-CoA <=> Succinyl-CoA (R00833, EC 5.4.99.2). Catalysed by methylmalonyl-CoA mutase: D1816_08795, D1816_08805.

Further reactions:
- Propanoyl-CoA <=> Propenoyl-CoA. Propanoyl-CoA + Oxygen <=> Propenoyl-CoA + Hydrogen peroxide (R12356, EC 1.3.3.6). Catalysed by acyl-CoA oxidase: D1816_01010.
- (Z)-But-2-ene-1,2,3-tricarboxylate <=> (2S,3R)-3-Hydroxybutane-1,2,3-tricarboxylate. (2S,3R)-3-Hydroxybutane-1,2,3-tricarboxylate <=> (Z)-But-2-ene-1,2,3-tricarboxylate + H2O (R04425, EC 4.2.1.99). Catalysed by aconitate hydratase 2 / 2-methylisocitrate dehydratase: D1816_09595.
- (2S,3R)-3-Hydroxybutane-1,2,3-tricarboxylate <=> Succinate. (2S,3R)-3-Hydroxybutane-1,2,3-tricarboxylate <=> Pyruvate + Succinate (R00409, EC 4.1.3.30). Catalysed by isocitrate/methylisocitrate lyase: D1816_20785.
- Propanoyl-CoA <=> Propionyladenylate. Propionyladenylate + CoA <=> AMP + Propanoyl-CoA (R00926, EC 6.2.1.1). Catalysed by acetyl-CoA synthetase: acs (D1816_00620).
- Propionyladenylate <=> Propanoate. ATP + Propanoate <=> Diphosphate + Propionyladenylate (R01354, EC 6.2.1.1). Catalysed by acetyl-CoA synthetase: acs.
- Enzyme N6-(dihydrolipoyl)lysine => Enzyme N6-(lipoyl)lysine. Enzyme N6-(dihydrolipoyl)lysine + NAD+ <=> Enzyme N6-(lipoyl)lysine + NADH + H+ (R07618, EC 1.8.1.4). Catalysed by dihydrolipoyl dehydrogenase: lpdA (D1816_04935), lpdA (D1816_25410).
- Acetyl-CoA => Malonyl-CoA. ATP + Acetyl-CoA + HCO3- <=> ADP + Orthophosphate + Malonyl-CoA (R00742, EC 6.4.1.2). Catalysed by acetyl-CoA carboxylase, biotin carboxylase subunit: accC (D1816_17225); acetyl-CoA carboxylase carboxyl transferase subunit beta: D1816_10995; acetyl-CoA carboxylase biotin carboxyl carrier protein: accB (D1816_17230).
- Succinate <=> Succinyl-CoA. ATP + Succinate + CoA <=> ADP + Orthophosphate + Succinyl-CoA (R00405, EC 6.2.1.5). Catalysed by succinyl-CoA synthetase alpha subunit: D1816_05410; succinyl-CoA synthetase beta subunit: D1816_24615.

Name of this pathway: Propanoate metabolism - Aquimarina sp. AD10
KEGG pathway aqd00640
Class: Metabolism > Carbohydrate metabolism
